One subsystem of AGORA 1.03 Blautia wexlerae DSM 19850, a genome-scale metabolic model of Blautia wexlerae DSM 19850: 18 reactions and 4 genes.

1. Hydrolysis of L-alanyl-L-aspartate
   L-alanyl-L-aspartate + Water <-> L-alanine + L-aspartate(1-)  (cytosol)
   Genes: (g.207068.CDS.2562 or g.207068.CDS.780) or g.207068.CDS.928 or g.207068.CDS.600

2. Hydrolysis of L-alanyl-L-glutamine
   L-alanyl-L-glutamine + Water <-> L-alanine + L-glutamine  (cytosol)
   Genes: (g.207068.CDS.2562 or g.207068.CDS.780) or g.207068.CDS.928 or g.207068.CDS.600

3. Hydrolysis of L-alanyl-L-glutamate
   L-alanyl-L-glutamate + Water <-> L-alanine + L-glutamate(1-)  (cytosol)
   Genes: (g.207068.CDS.2562 or g.207068.CDS.780) or g.207068.CDS.928 or g.207068.CDS.600

4. Hydrolysis of L-alanylglycine
   L-alanylglycine + Water <-> L-alanine + Glycine  (cytosol)
   Genes: (g.207068.CDS.2562 or g.207068.CDS.780) or g.207068.CDS.928 or g.207068.CDS.600

5. Hydrolysis of L-alanyl-L-histidine
   L-alanyl-L-histidine + Water <-> L-alanine + L-histidine  (cytosol)
   Genes: (g.207068.CDS.2562 or g.207068.CDS.780) or g.207068.CDS.928 or g.207068.CDS.600

6. Hydrolysis of L-alanyl-L-leucine
   L-alanyl-L-leucine + Water <-> L-alanine + L-leucine  (cytosol)
   Genes: (g.207068.CDS.780 or g.207068.CDS.2562) or g.207068.CDS.928 or g.207068.CDS.600

7. Hydrolysis of L-alanyl-L-threonine
   L-alanyl-L-threonine + Water <-> L-alanine + L-threonine  (cytosol)
   Genes: (g.207068.CDS.2562 or g.207068.CDS.780) or g.207068.CDS.928 or g.207068.CDS.600

8. Hydrolysis of L-methionyl-L-alanine
   Water + L-methionyl-L-alanine <-> L-alanine + L-methionine  (cytosol)
   Genes: (g.207068.CDS.2562 or g.207068.CDS.780) or g.207068.CDS.928 or g.207068.CDS.600

9. Hydrolysis of Glycyl-L-methionine
   Glycyl-L-methionine + Water <-> Glycine + L-methionine  (cytosol)
   Genes: (g.207068.CDS.2562 or g.207068.CDS.780) or g.207068.CDS.928 or g.207068.CDS.600

10. Hydrolysis of Glycyl-L-asparagine
   Glycyl-L-asparagine + Water <-> L-asparagine + Glycine  (cytosol)
   Genes: (g.207068.CDS.780 or g.207068.CDS.2562) or g.207068.CDS.928 or g.207068.CDS.600

11. Hydrolysis of Glycyl-L-aspartate
   Glycyl-L-aspartate + Water <-> L-aspartate(1-) + Glycine  (cytosol)
   Genes: (g.207068.CDS.2562 or g.207068.CDS.780) or g.207068.CDS.928 or g.207068.CDS.600

12. Hydrolysis of Glycyl-L-glutamine
   Glycyl-L-glutamine + Water <-> L-glutamine + Glycine  (cytosol)
   Genes: (g.207068.CDS.2562 or g.207068.CDS.780) or g.207068.CDS.928 or g.207068.CDS.600

13. Hydrolysis of Glycyl-L-glutamate
   Glycyl-L-glutamate + Water <-> L-glutamate(1-) + Glycine  (cytosol)
   Genes: (g.207068.CDS.780 or g.207068.CDS.2562) or g.207068.CDS.928 or g.207068.CDS.600

14. Hydrolysis of Glycylleucine, EC 3.4.11.2
   Glycylleucine + Water <-> Glycine + L-leucine  (cytosol)
   Genes: (g.207068.CDS.2562 or g.207068.CDS.780) or g.207068.CDS.928 or g.207068.CDS.600

15. Hydrolysis of Glycylphenylalanine, EC 3.4.11.2, 3.4.13
   Glycylphenylalanine + Water <-> Glycine + L-phenylalanine  (cytosol)
   Genes: (g.207068.CDS.2562 or g.207068.CDS.780) or g.207068.CDS.928 or g.207068.CDS.600

16. Hydrolysis of Prolylglycine, EC 3.4.13.18
   Glycylproline + Water <-> Glycine + L-proline  (cytosol)
   Genes: (g.207068.CDS.780 or g.207068.CDS.2562) or g.207068.CDS.928 or g.207068.CDS.600

17. Hydrolysis of Glycyl-L-tyrosine
   Glycyl-L-tyrosine + Water <-> Glycine + L-tyrosine  (cytosol)
   Genes: (g.207068.CDS.780 or g.207068.CDS.2562) or g.207068.CDS.928 or g.207068.CDS.600

18. Gly-Cys aminopeptidase
   Gly-Cys + Water -> L-cysteine + Glycine  (cytosol)
   Genes: (g.207068.CDS.780 or g.207068.CDS.2562) or g.207068.CDS.928 or g.207068.CDS.600

Subsystem: Peptide metabolism